Organism: Homo sapiens
Category: Metabolic

Summary:
A triglyceride (TG, triacylglycerol, TAG, or triacylglyceride) is an ester derived from glycerol and three fatty acids. Triglycerides are the main constituents of body fat in humans and other animals, as well as vegetable fat. They are also present in the blood to enable the bidirectional transference of adipose fat and blood glucose from the liver, and are a major component of human skin oils. (Wikipedia) De novo biosynthesis of triglycerides is also known as the phosphatidic acid pathway, and it is mainly associated with the liver and adipose tissue. All membrane-localized enzymes are coloured dark green in the image. First, dihydroxyacetone phosphate (or glycerone phosphate) from glycolysis is used by the cytosolic enzyme glycerol-3-phosphate dehydrogenase [NAD(+)] to synthesize sn-glycerol 3-phosphate. Second, the mitochondrial outer membrane enzyme glycerol-3-phosphate acyltransferase esterifies an acyl-group to the sn-1 position of sn-glycerol 3-phosphate to form 1-acyl-sn-glycerol 3-phosphate (lysophosphatidic acid or LPA). The next three steps are localized to the endoplasmic reticulum membrane. The enzyme 1-acyl-sn-glycerol-3-phosphate acyltransferase converts LPA into phosphatidic acid (1,2-diacyl-sn-glycerol 3-phosphate) by esterifying an acyl-group to the sn-2 position of the glycerol backbone. Next, magnesium-dependent phosphatidate phosphatase catalyzes the conversion of phosphatidic acid into diacylglycerol. Last, the enzyme diacylglycerol O-acyltransferase synthesizes triacylglycerol from diacylglycerol and a fatty acyl-CoA.

Reactions and transport:
1. NADH + Dihydroxyacetone phosphate + Hydrogen Ion => NAD + Glycerol 3-phosphate; catalyst: Glycerol-3-phosphate dehydrogenase [NAD(+)], cytoplasmic (GPD1)
2. Gondoyl-CoA + Glycerol 3-phosphate => Coenzyme A + LPA(20:1(11Z)/0:0); catalyst: Glycerol-3-phosphate acyltransferase 1, mitochondrial (GPAM)
3. Eicosanoyl-CoA + LPA(20:1(11Z)/0:0) => Coenzyme A + PA(20:1(11Z)/20:0); catalyst: 1-acyl-sn-glycerol-3-phosphate acyltransferase alpha (AGPAT1)
4. Water + PA(20:1(11Z)/20:0) => Phosphate + DG(20:1(11Z)/20:0/0:0); catalyst: Phosphatidate phosphatase LPIN1 (LPIN1)
5. Docosahexaenoyl-CoA + DG(20:1(11Z)/20:0/0:0) => Coenzyme A + TG(20:1(11Z)/20:0/22:6(4Z,7Z,10Z,13Z,16Z,19Z)); catalyst: Diacylglycerol O-acyltransferase 1 (DGAT1)

Linked pathways:
Glycolysis via Dihydroxyacetone phosphate

Proteins:
Glycerol-3-phosphate acyltransferase 1, mitochondrial (GPAM, Q9HCL2); Glycerol-3-phosphate dehydrogenase [NAD(+)], cytoplasmic (GPD1, P21695); 1-acyl-sn-glycerol-3-phosphate acyltransferase alpha (AGPAT1, Q99943); Diacylglycerol O-acyltransferase 1 (DGAT1, O75907); Phosphatidate phosphatase LPIN1 (LPIN1, Q14693)

Metabolites:
Coenzyme A; DG(20:1(11Z)/20:0/0:0); Dihydroxyacetone phosphate; Docosahexaenoyl-CoA; Eicosanoyl-CoA; Glycerol 3-phosphate; Gondoyl-CoA; Hydrogen Ion; LPA(20:1(11Z)/0:0); NAD; NADH; PA(20:1(11Z)/20:0); Phosphate; TG(20:1(11Z)/20:0/22:6(4Z,7Z,10Z,13Z,16Z,19Z)); Water

References:
PMID 18238778, PMID 21873652, PMID 16214399, PMID 8944226, PMID 24549054, PMID 7772607, PMID 14702039, PMID 17974005

Pathway: De Novo Triacylglycerol Biosynthesis TG(20:1(11Z)/20:0/22:6(4Z,7Z,10Z,13Z,16Z,19Z)) (SMP0022645, PW023520)